One subsystem of 364 (emmaatlls/git_repository_emma), a genome-scale metabolic model of an organism or community that the file does not name: 212 reactions and 82 genes (part 1 of 2).
The model file names no subsystems; reactions are grouped by the subsystem or pathway that their identifiers have in BiGG, VMH, KEGG or MetaCyc, so a group may be only a fragment of its pathway.

1. 1,2 diacylglycerol transport via flipping (periplasm to cytoplasm, n-C12:0)
   1,2-Diacyl-sn-glycerol (didodecanoyl, n-C12:0) [periplasm] => 1,2-Diacyl-sn-glycerol (didodecanoyl, n-C12:0) [cytosol]

2. 1,2 diacylglycerol transport via flipping (periplasm to cytoplasm, n-C14:0)
   1,2-Diacyl-sn-glycerol (ditetradecanoyl, n-C14:0) [periplasm] => 1,2-Diacyl-sn-glycerol (ditetradecanoyl, n-C14:0) [cytosol]

3. 1,2 diacylglycerol transport via flipping (periplasm to cytoplasm, n-C14:1)
   1,2-Diacyl-sn-glycerol (ditetradec-7-enoyl, n-C14:1) [periplasm] => 1,2-Diacyl-sn-glycerol (ditetradec-7-enoyl, n-C14:1) [cytosol]

4. 1,2 diacylglycerol transport via flipping (periplasm to cytoplasm, n-C16:0)
   1,2-Diacyl-sn-glycerol (dihexadecanoyl, n-C16:0) [periplasm] => 1,2-Diacyl-sn-glycerol (dihexadecanoyl, n-C16:0) [cytosol]

5. 1,2 diacylglycerol transport via flipping (periplasm to cytoplasm, n-C16:1)
   1,2-Diacyl-sn-glycerol (dihexadec-9-enoyl, n-C16:1) [periplasm] => 1,2-Diacyl-sn-glycerol (dihexadec-9-enoyl, n-C16:1) [cytosol]

6. 1,2 diacylglycerol transport via flipping (periplasm to cytoplasm, n-C18:0)
   1,2-Diacyl-sn-glycerol (dioctadecanoyl, n-C18:0) [periplasm] => 1,2-Diacyl-sn-glycerol (dioctadecanoyl, n-C18:0) [cytosol]

7. 1,2 diacylglycerol transport via flipping (periplasm to cytoplasm, n-C18:1)
   1,2-Diacyl-sn-glycerol (dioctadec-11-enoyl, n-C18:1) [periplasm] => 1,2-Diacyl-sn-glycerol (dioctadec-11-enoyl, n-C18:1) [cytosol]

8. 2 5 diketo D gluconate transport via proton symport  reversible  periplasm
   2,5-diketo-D-gluconate [periplasm] + H+ [periplasm] => 2,5-diketo-D-gluconate [cytosol] + H+ [cytosol]

9. 2-Acyl-sn-glycero-3-phosphoethanolamine (n-C16:0) transporter via facilitated diffusion (periplasm)
   2-Acyl-sn-glycero-3-phosphoethanolamine (n-C16:0) [periplasm] => 2-Acyl-sn-glycero-3-phosphoethanolamine (n-C16:0) [cytosol]
   Genes: POLKBP_03114

10. 2-Acyl-sn-glycero-3-phosphoethanolamine (n-C16:1) transporter via facilitated diffusion (periplasm)
   2-Acyl-sn-glycero-3-phosphoethanolamine (n-C16:1) [periplasm] => 2-Acyl-sn-glycero-3-phosphoethanolamine (n-C16:1) [cytosol]
   Genes: POLKBP_03114

11. 2-Acyl-sn-glycero-3-phosphoethanolamine (n-C18:0) transporter via facilitated diffusion (periplasm)
   2-Acyl-sn-glycero-3-phosphoethanolamine (n-C18:0) [periplasm] => 2-Acyl-sn-glycero-3-phosphoethanolamine (n-C18:0) [cytosol]
   Genes: POLKBP_03114

12. 2-Acyl-sn-glycero-3-phosphoethanolamine (n-C18:1) transporter via facilitated diffusion (periplasm)
   2-Acyl-sn-glycero-3-phosphoethanolamine (n-C18:1) [periplasm] => 2-Acyl-sn-glycero-3-phosphoethanolamine (n-C18:1) [cytosol]
   Genes: POLKBP_03114

13. 2-Acyl-sn-glycero-3-phosphoglycerol (n-C12:0) transporter via facilitated diffusion (periplasm)
   2-Acyl-sn-glycero-3-phosphoglycerol (n-C12:0) [periplasm] => 2-Acyl-sn-glycero-3-phosphoglycerol (n-C12:0) [cytosol]

14. 2-Acyl-sn-glycero-3-phosphoglycerol (n-C14:0) transporter via facilitated diffusion (periplasm)
   2-Acyl-sn-glycero-3-phosphoglycerol (n-C14:0) [periplasm] => 2-Acyl-sn-glycero-3-phosphoglycerol (n-C14:0) [cytosol]

15. 2-Acyl-sn-glycero-3-phosphoglycerol (n-C14:1) transporter via facilitated diffusion (periplasm)
   2-Acyl-sn-glycero-3-phosphoglycerol (n-C14:1) [periplasm] => 2-Acyl-sn-glycero-3-phosphoglycerol (n-C14:1) [cytosol]

16. 2-Acyl-sn-glycero-3-phosphoglycerol (n-C16:0) transporter via facilitated diffusion (periplasm)
   2-Acyl-sn-glycero-3-phosphoglycerol (n-C16:0) [periplasm] => 2-Acyl-sn-glycero-3-phosphoglycerol (n-C16:0) [cytosol]
   Genes: POLKBP_03114

17. 2-Acyl-sn-glycero-3-phosphoglycerol (n-C16:1) transporter via facilitated diffusion (periplasm)
   2-Acyl-sn-glycero-3-phosphoglycerol (n-C16:1) [periplasm] => 2-Acyl-sn-glycero-3-phosphoglycerol (n-C16:1) [cytosol]
   Genes: POLKBP_03114

18. 2-Acyl-sn-glycero-3-phosphoglycerol (n-C18:0) transporter via facilitated diffusion (periplasm)
   2-Acyl-sn-glycero-3-phosphoglycerol (n-C18:0) [periplasm] => 2-Acyl-sn-glycero-3-phosphoglycerol (n-C18:0) [cytosol]
   Genes: POLKBP_03114

19. 2-Acyl-sn-glycero-3-phosphoglycerol (n-C18:1) transporter via facilitated diffusion (periplasm)
   2-Acyl-sn-glycero-3-phosphoglycerol (n-C18:1) [periplasm] => 2-Acyl-sn-glycero-3-phosphoglycerol (n-C18:1) [cytosol]
   Genes: POLKBP_03114

20. 2 ketogluconate transporter
   2-Dehydro-D-gluconate [periplasm] + H+ [periplasm] => 2-Dehydro-D-gluconate [cytosol] + H+ [cytosol]

21. Na+/Isovalerate symport (periplasm)
   3-Methylbutanoic acid [periplasm] + Sodium [periplasm] => 3-Methylbutanoic acid [cytosol] + Sodium [cytosol]

22. 3OXOADPt LPAREN pp RPAREN
   3-Oxoadipate [periplasm] + H+ [periplasm] => 3-Oxoadipate [cytosol] + H+ [cytosol]
   Genes: POLKBP_03787

23. 4-hydroxybenzoate transport out via antiporter
   4-Hydroxybenzoate [cytosol] + H+ [periplasm] => 4-Hydroxybenzoate [periplasm] + H+ [cytosol]
   Genes: POLKBP_03412 and POLKBP_03414

24. Acetoacetate transport via proton symport  (periplasm)
   Acetoacetate [periplasm] + H+ [periplasm] => Acetoacetate [cytosol] + H+ [cytosol]
   Genes: POLKBP_03209

25. N-Acetyl-D-glucosamine transport via PEP:Pyr PTS  (periplasm)
   N-Acetyl-D-glucosamine [periplasm] + Phosphoenolpyruvate [cytosol] => N-Acetyl-D-glucosamine 6-phosphate [cytosol] + Pyruvate [cytosol]
   Genes: POLKBP_00612 or (POLKBP_00611 and POLKBP_00612)

26. Acetate transport in via proton symport
   Acetate [periplasm] + 2 H+ [periplasm] => Acetate [cytosol] + 2 H+ [cytosol]
   Genes: POLKBP_01370

27. Adenine transport via proton symport (reversible) (periplasm)
   Adenine [periplasm] + H+ [periplasm] => Adenine [cytosol] + H+ [cytosol]
   Genes: POLKBP_00264

28. Adenosine transport in via proton symport (periplasm)
   Adenosine [periplasm] + H+ [periplasm] => Adenosine [cytosol] + H+ [cytosol]
   Genes: POLKBP_00710

29. 2-oxoglutarate reversible transport via symport (periplasm)
   2-Oxoglutarate [periplasm] + H+ [periplasm] => 2-Oxoglutarate [cytosol] + H+ [cytosol]
   Genes: POLKBP_03787

30. L-alanine transport in via proton symport (periplasm)
   L-Alanine [periplasm] + H+ [periplasm] => L-Alanine [cytosol] + H+ [cytosol]
   Genes: POLKBP_00110 or POLKBP_00750

31. Ampicilin transport  periplasm
   Ampicillin [periplasm] => Ampicillin [cytosol]

32. L-arabinose transport via proton antiport (periplasm)
   L-Arabinose [cytosol] + H+ [periplasm] => L-Arabinose [periplasm] + H+ [cytosol]
   Genes: POLKBP_00807 or POLKBP_03283

33. Arsenate reversible transport via symport (periplasm)
   Arsenate [periplasm] + H+ [periplasm] => Arsenate [cytosol] + H+ [cytosol]
   Genes: POLKBP_01079

34. Aspartate transport via proton symport (2 H) (periplasm)
   L-Aspartate [periplasm] + 2 H+ [periplasm] => L-Aspartate [cytosol] + 2 H+ [cytosol]
   Genes: POLKBP_01370

35. L-aspartate transport in via proton symport (periplasm)
   L-Aspartate [periplasm] + H+ [periplasm] => L-Aspartate [cytosol] + H+ [cytosol]
   Genes: POLKBP_02662

36. Beta-alanine transport in via proton symport (periplasm)
   Beta-Alanine [periplasm] + H+ [periplasm] => Beta-Alanine [cytosol] + H+ [cytosol]
   Genes: POLKBP_00110 or POLKBP_02427

37. Butyrate transport via sodium symport (periplasm)
   Butyrate (n-C4:0) [periplasm] + Sodium [periplasm] => Butyrate (n-C4:0) [cytosol] + Sodium [cytosol]

38. Benzoate transport in via proton symport  2H
   Benzoate [periplasm] + 2 H+ [periplasm] => Benzoate [cytosol] + 2 H+ [cytosol]
   Genes: POLKBP_01370

39. Catechol transport via diffusion   periplasm
   Catechol [periplasm] <=> Catechol [cytosol]

40. Cadmium (Cd+2) transport out via proton antiport (periplasm)
   Cadmium [cytosol] + H+ [periplasm] + Potassium [periplasm] => Cadmium [periplasm] + H+ [cytosol] + Potassium [cytosol]
   Genes: POLKBP_00850 or POLKBP_01237 or (POLKBP_01238 and POLKBP_03795)

41. Chitobiose transport via PEP:Pyr PTS (periplasm)
   N,N'-diacetylchitobiose [periplasm] + Phosphoenolpyruvate [cytosol] => Diacetylchitobiose-6-phosphate [cytosol] + Pyruvate [cytosol]
   Genes: POLKBP_00611 or (POLKBP_00611 and POLKBP_00612)

42. Cinnamic acid transport  diffusion  periplasm
   Trans-Cinnamate [cytosol] <=> Trans-Cinnamate [periplasm]

43. Citrate proton symport periplasm
   Citrate [periplasm] + H+ [periplasm] => Citrate [cytosol] + H+ [cytosol]
   Genes: POLKBP_02776

44. Chloramphenicol transport via diffusion  periplasm to cytosol
   Chloramphenicol [periplasm] => Chloramphenicol [cytosol]

45. CO2 transporter via diffusion (periplasm)
   CO2 [periplasm] <=> CO2 [cytosol]
   Genes: none (spontaneous)

46. Cobalt transport out via proton antiporter (periplasm)
   Co2+ [cytosol] + H+ [periplasm] + Potassium [periplasm] => Co2+ [periplasm] + H+ [cytosol] + Potassium [cytosol]
   Genes: POLKBP_00850 or POLKBP_01237 or (POLKBP_01238 and POLKBP_03795)

47. Conyferyl alcohol transport via diffusion   periplasm
   Coniferol [periplasm] <=> Coniferol [cytosol]

48. L-carnitine outward transport (H+ antiport)
   L-Carnitine [periplasm] + H+ [periplasm] => L-Carnitine [cytosol] + H+ [cytosol]
   Genes: POLKBP_01758

49. Chromate transport via ABC system (periplasm)
   ATP [cytosol] + Chromate [periplasm] + H2O [cytosol] => ADP [cytosol] + Chromate [cytosol] + H+ [cytosol] + Phosphate [cytosol]
   Genes: POLKBP_01234

50. Crotonobetaine transport via ABC system (periplasm)
   ATP [cytosol] + Crotonobetaine [periplasm] + H2O [cytosol] => ADP [cytosol] + Crotonobetaine [cytosol] + H+ [cytosol] + Phosphate [cytosol]

51. Cronobetaine outward transport (H+ antiport)
   Crotonobetaine [periplasm] + H+ [periplasm] <=> Crotonobetaine [cytosol] + H+ [cytosol]
   Genes: POLKBP_01758

52. Copper transport via ABC system (periplasm), EC 3.6.3.4
   ATP [cytosol] + Copper [periplasm] + H2O [cytosol] => ADP [cytosol] + Copper [cytosol] + H+ [cytosol] + Phosphate [cytosol]
   Genes: POLKBP_01859

53. Cyanate transport via proton symport  periplasm
   Hydrogen cyanide [periplasm] + H+ [periplasm] => Hydrogen cyanide [cytosol] + H+ [cytosol]
   Genes: POLKBP_02103

54. Cytidine transport in via proton symport (periplasm)
   Cytidine [periplasm] + H+ [periplasm] => Cytidine [cytosol] + H+ [cytosol]
   Genes: POLKBP_00710

55. Co transport via diffusion (periplasm to cytosol)
   Carbon monoxide [periplasm] <=> Carbon monoxide [cytosol]
   Genes: none (spontaneous)

56. Deoxyadenosine transport in via proton symport (periplasm)
   Deoxyadenosine [periplasm] + H+ [periplasm] => Deoxyadenosine [cytosol] + H+ [cytosol]
   Genes: POLKBP_00710

57. D-alanine transport in via proton symport (periplasm)
   D-Alanine [periplasm] + H+ [periplasm] => D-Alanine [cytosol] + H+ [cytosol]
   Genes: POLKBP_00110

58. D-arabinose transport via proton antiport (periplasm)
   D Arabinose [cytosol] + H+ [periplasm] => D Arabinose [periplasm] + H+ [cytosol]
   Genes: POLKBP_03283

59. Deoxycytidine transport in via proton symport (periplasm)
   Deoxycytidine [periplasm] + H+ [periplasm] => Deoxycytidine [cytosol] + H+ [cytosol]
   Genes: POLKBP_00710

60. Deoxyguanosine transport in via proton symport (periplasm)
   Deoxyguanosine [periplasm] + H+ [periplasm] => Deoxyguanosine [cytosol] + H+ [cytosol]
   Genes: POLKBP_00710

61. Deoxyinosine transport in via proton symport (periplasm)
   Deoxyinosine [periplasm] + H+ [periplasm] => Deoxyinosine [cytosol] + H+ [cytosol]
   Genes: POLKBP_00710

62. D-serine transport in via proton symport (periplasm)
   H+ [periplasm] + D-Serine [periplasm] => H+ [cytosol] + D-Serine [cytosol]
   Genes: POLKBP_00110

63. D tyrosine reversible transport via proton symport  periplasm
   H+ [periplasm] + D Tyrosine [periplasm] => H+ [cytosol] + D Tyrosine [cytosol]

64. Deoxyuridine transport in via proton symport (periplasm)
   Deoxyuridine [periplasm] + H+ [periplasm] => Deoxyuridine [cytosol] + H+ [cytosol]
   Genes: POLKBP_00710

65. 1-deoxy-d-xyluose transport
   1-deoxy-D-xylulose [periplasm] + H+ [periplasm] => 1-deoxy-D-xylulose [cytosol] + H+ [cytosol]

66. Ethanol reversible transport via diffusion (periplasm)
   Ethanol [periplasm] <=> Ethanol [cytosol]
   Genes: none (spontaneous)

67. Fatty-acid--CoA ligase (pentanoate / valerate transport via vectoral Co-A coupling)
   ATP [cytosol] + CoA [cytosol] + H+ [periplasm] + Pentanoate [periplasm] => AMP [cytosol] + H+ [cytosol] + Diphosphate [cytosol] + Pentanoyl-CoA [cytosol]
   Genes: POLKBP_01362

68. Formaldehyde transport via diffusion (periplasm)
   Formaldehyde [periplasm] <=> Formaldehyde [cytosol]
   Genes: none (spontaneous)

69. Iron (III) transport via ABC system (GTP) (periplasm)
   Iron (Fe3+) [periplasm] + GTP [cytosol] + H2O [cytosol] => Iron (Fe3+) [cytosol] + GDP [cytosol] + H+ [cytosol] + Phosphate [cytosol]
   Genes: POLKBP_02401

70. Enterochelin transport (secretion)
   Enterochelin [cytosol] + H+ [periplasm] => Enterochelin [periplasm] + H+ [cytosol]
   Genes: POLKBP_02123

71. Ferulate transport via diffusion   periplasm
   Ferulate [periplasm] <=> Ferulate [cytosol]

72. Fructose transport via PEP:Pyr PTS (f6p generating) (periplasm)
   D-Fructose [periplasm] + Phosphoenolpyruvate [cytosol] => D-Fructose 6-phosphate [cytosol] + Pyruvate [cytosol]
   Genes: POLKBP_00612 or (POLKBP_00611 and POLKBP_00612)

73. D-fructose transport via PEP:Pyr PTS (periplasm)
   D-Fructose [periplasm] + Phosphoenolpyruvate [cytosol] => D-Fructose 1-phosphate [cytosol] + Pyruvate [cytosol]
   Genes: POLKBP_00612 or POLKBP_00616 or (POLKBP_00611 and POLKBP_00612)

74. Fumarate transport via diffusion in (periplasm)
   Fumarate [periplasm] <=> Fumarate [cytosol]

75. Fumarate transport via proton symport (2 H) (periplasm)
   Fumarate [periplasm] + 2 H+ [periplasm] => Fumarate [cytosol] + 2 H+ [cytosol]
   Genes: POLKBP_01370

76. Sn-glycerol-3-phosphocholine transport via ABC system (periplasm)
   ATP [cytosol] + Sn-Glycero-3-phosphocholine [periplasm] + H2O [cytosol] => ADP [cytosol] + Sn-Glycero-3-phosphocholine [cytosol] + H+ [cytosol] + Phosphate [cytosol]
   Genes: POLKBP_01148

77. Sn-glycerol-3-phosphoethanolamine transport via ABC system (periplasm)
   ATP [cytosol] + Sn-Glycero-3-phosphoethanolamine [periplasm] + H2O [cytosol] => ADP [cytosol] + Sn-Glycero-3-phosphoethanolamine [cytosol] + H+ [cytosol] + Phosphate [cytosol]
   Genes: POLKBP_01148

78. Sn-glycerol-3-phosphoglycerol transport via ABC system (periplasm)
   ATP [cytosol] + Glycerophosphoglycerol [periplasm] + H2O [cytosol] => ADP [cytosol] + Glycerophosphoglycerol [cytosol] + H+ [cytosol] + Phosphate [cytosol]
   Genes: POLKBP_01148

79. D-galacturonate transport via proton symport, reversible (periplasm)
   D-Galacturonate [periplasm] + H+ [periplasm] => D-Galacturonate [cytosol] + H+ [cytosol]
   Genes: POLKBP_03817 or (POLKBP_03494 and POLKBP_03495 and POLKBP_03496)

80. D-glucuronate transport via proton symport, reversible (periplasm)
   D-Glucuronate [periplasm] + H+ [periplasm] => D-Glucuronate [cytosol] + H+ [cytosol]
   Genes: POLKBP_03817 or (POLKBP_03494 and POLKBP_03495 and POLKBP_03496)

81. D-glucose transport via PEP:Pyr PTS (periplasm)
   D-Glucose [periplasm] + Phosphoenolpyruvate [cytosol] => D-Glucose 6-phosphate [cytosol] + Pyruvate [cytosol]
   Genes: POLKBP_00612 or (POLKBP_00611 and POLKBP_00612)

82. D-glucose transport in via proton symport (periplasm)
   D-Glucose [periplasm] + H+ [periplasm] => D-Glucose [cytosol] + H+ [cytosol]
   Genes: POLKBP_01130

83. L-glutamine transport via ABC system (periplasm), EC 3.6.3.21
   ATP [cytosol] + L-Glutamine [periplasm] + H2O [cytosol] => ADP [cytosol] + L-Glutamine [cytosol] + H+ [cytosol] + Phosphate [cytosol]
   Genes: POLKBP_03087

84. Glutarate reversible transport via symport  periplasm
   Glutarate [periplasm] + H+ [periplasm] => Glutarate [cytosol] + H+ [cytosol]
   Genes: POLKBP_03787

85. L-glutamate transport via proton symport, reversible (periplasm)
   L-Glutamate [periplasm] + H+ [periplasm] => L-Glutamate [cytosol] + H+ [cytosol]
   Genes: POLKBP_02662

86. 4-aminobutyrate/glutamate antiport (periplasm)
   4-Aminobutanoate [cytosol] + L-Glutamate [periplasm] <=> 4-Aminobutanoate [periplasm] + L-Glutamate [cytosol]

87. 4-aminobutyrate transport in via proton symport (periplasm)
   4-Aminobutanoate [periplasm] + H+ [periplasm] => 4-Aminobutanoate [cytosol] + H+ [cytosol]
   Genes: POLKBP_02427

88. Sn-Glycerol 2-phosphate transport via ABC system (periplasm)
   ATP [cytosol] + Glycerol 2-phosphate [periplasm] + H2O [cytosol] => ADP [cytosol] + Glycerol 2-phosphate [cytosol] + H+ [cytosol] + Phosphate [cytosol]
   Genes: POLKBP_01148

89. Sn-Glycerol 3-phosphate transport via ABC system (periplasm), EC 3.6.3.20
   ATP [cytosol] + Glycerol 3-phosphate [periplasm] + H2O [cytosol] => ADP [cytosol] + Glycerol 3-phosphate [cytosol] + H+ [cytosol] + Phosphate [cytosol]
   Genes: POLKBP_01148

90. Glycerol transport via channel (periplasm)
   Glycerol [cytosol] <=> Glycerol [periplasm]
   Genes: none (spontaneous)

91. Glycine transport in via proton symport (periplasm)
   Glycine [periplasm] + H+ [periplasm] => Glycine [cytosol] + H+ [cytosol]
   Genes: POLKBP_00110

92. Glutathione export via ABC system (cytoplasm to periplasm)
   ATP [cytosol] + Reduced glutathione [cytosol] + H2O [cytosol] => ADP [cytosol] + Reduced glutathione [periplasm] + H+ [cytosol] + Phosphate [cytosol]
   Genes: POLKBP_02096 and POLKBP_02097

93. Guanine transport in via proton symport (periplasm)
   Guanine [periplasm] + H+ [periplasm] => Guanine [cytosol] + H+ [cytosol]
   Genes: POLKBP_00264 or POLKBP_02718

94. H2O transport via diffusion (periplasm)
   H2O [periplasm] <=> H2O [cytosol]
   Genes: POLKBP_02411 (can also be spontaneous)

95. Hydrogen transport diffusion (periplasm)
   Hydrogen [periplasm] <=> Hydrogen [cytosol]
   Genes: none (spontaneous)

96. Mercury  Hg2  transport via diffusion  periplasm to cytoplasm
   Mercury charged 2 [periplasm] => Mercury charged 2 [cytosol]

97. H+/K+ gastric/non-gastric P-ATPase and ABC ATPase (periplasm), EC 3.6.3.10, 3.6.3.12
   ATP [cytosol] + H2O [cytosol] + Potassium [periplasm] => ADP [cytosol] + H+ [periplasm] + Potassium [cytosol] + Phosphate [cytosol]
   Genes: POLKBP_03843

98. L-homoserineserine efflux via proton symport
   H+ [periplasm] + L-Homoserine [cytosol] => H+ [cytosol] + L-Homoserine [periplasm]
   Genes: POLKBP_02829

99. Hypoxanthine transport in via proton symport (periplasm)
   H+ [periplasm] + Hypoxanthine [periplasm] => H+ [cytosol] + Hypoxanthine [cytosol]
   Genes: POLKBP_00264

100. Isocitrate transport in via proton symport
   H+ [periplasm] + Isocitrate [periplasm] => H+ [cytosol] + Isocitrate [cytosol]
   Genes: POLKBP_02776

101. Indole transport via proton symport, irreversible (periplasm)
   H+ [periplasm] + Indole [periplasm] => H+ [cytosol] + Indole [cytosol]
   Genes: POLKBP_02890 or (POLKBP_02757 and POLKBP_02890) or (POLKBP_02889 and POLKBP_02890) or (POLKBP_02757 and POLKBP_02889 and POLKBP_02890)

102. KDO(2)-lipid IV A transport via ABC system (periplasm)
   ATP [cytosol] + H2O [cytosol] + KDO(2)-lipid IV(A) [cytosol] => ADP [cytosol] + H+ [cytosol] + KDO(2)-lipid IV(A) [periplasm] + Phosphate [cytosol]
   Genes: POLKBP_01046 or POLKBP_01210

103. L-alanyl-L-glutamate transport in via proton symport (periplasm)
   L-alanine-L-glutamate [periplasm] + H+ [periplasm] => L-alanine-L-glutamate [cytosol] + H+ [cytosol]
   Genes: POLKBP_00750 or POLKBP_03167

104. Lactose transport via proton aniport (periplasm)
   H+ [periplasm] + Lactose [cytosol] => H+ [cytosol] + Lactose [periplasm]
   Genes: POLKBP_00807 or POLKBP_03283

105. L-leucine transport out via proton antiport (periplasm)
   H+ [periplasm] + L-Leucine [cytosol] => H+ [cytosol] + L-Leucine [periplasm]
   Genes: POLKBP_03431

106. L-lysine transport out via proton antiport (cytoplasm to periplasm)
   H+ [periplasm] + L-Lysine [cytosol] => H+ [cytosol] + L-Lysine [periplasm]
   Genes: POLKBP_00746

107. D-Malate transport via proton symport (2 H) (periplasm)
   2 H+ [periplasm] + D-Malate [periplasm] => 2 H+ [cytosol] + D-Malate [cytosol]
   Genes: POLKBP_01370

108. Maltohexaose transport via ABC system (periplasm)
   ATP [cytosol] + H2O [cytosol] + Maltohexaose [periplasm] => ADP [cytosol] + H+ [cytosol] + Maltohexaose [cytosol] + Phosphate [cytosol]

109. Maltose transport via PEP:Pyr PTS (periplasm)
   Maltose [periplasm] + Phosphoenolpyruvate [cytosol] => Maltose 6'-phosphate [cytosol] + Pyruvate [cytosol]
   Genes: POLKBP_00612 or (POLKBP_00611 and POLKBP_00612)

110. Malate transport via proton symport (2 H) (periplasm)
   2 H+ [periplasm] + L-Malate [periplasm] => 2 H+ [cytosol] + L-Malate [cytosol]
   Genes: POLKBP_01370

111. Succinate:malate antiporter (periplasm)
   L-Malate [periplasm] + Succinate [cytosol] <=> L-Malate [cytosol] + Succinate [periplasm]

112. Succinate transport via diffusion in (periplasm)
   Succinate [periplasm] <=> Succinate [cytosol]

113. Succinate transport via proton symport (2 H) (periplasm)
   2 H+ [periplasm] + Succinate [periplasm] => 2 H+ [cytosol] + Succinate [cytosol]
   Genes: POLKBP_01370

114. D-mannose transport via PEP:Pyr PTS (periplasm)
   D-Mannose [periplasm] + Phosphoenolpyruvate [cytosol] => D-Mannose 6-phosphate [cytosol] + Pyruvate [cytosol]
   Genes: POLKBP_00612 or (POLKBP_00611 and POLKBP_00612)

115. Melibiose transport in via antiport (periplasm)
   H+ [periplasm] + Melibiose [cytosol] => H+ [cytosol] + Melibiose [periplasm]
   Genes: POLKBP_00807 or POLKBP_03283

Subsystem: Transport, Inner Membrane